420404.10 (emmamglass/ProbioticsAndWomensHealth): Geraniol degradation
Organism: Epilithonimonas hominis
3 reactions and 3 genes.
The model file names no subsystems; reactions are grouped by the subsystem or pathway that their identifiers have in BiGG, VMH, KEGG or MetaCyc, so a group may be only a fragment of its pathway.
Identifiers like este:HNV03_01115 are KEGG genes, often of other species, which seem to stand in for this genome's matching genes.

1. 3-methylcrotonyl-CoA:acetyl-CoA C-acyltransferase (rxn07884_c), EC 2.3.1.-, 2.3.1.16
   5-Methyl-3-oxo-4-hexenoyl-CoA + CoA <-> Acetyl-CoA + Dimethylacryloyl-CoA  (cytosol)
   Genes: este:HNV03_01115 or fsn:GS03_00116

2. 7-methyl-3-oxo-6-octenoyl-CoA:acetyl-CoA C-acyltransferase (rxn07880_c), EC 2.3.1.-, 2.3.1.16
   7-Methyl-3-oxo-6-octenoyl-CoA + CoA <-> 5-Methylhex-4-enoyl-CoA + Acetyl-CoA  (cytosol)
   Genes: este:HNV03_01115 or fsn:GS03_00116

3. 3-Hydroxy-3-(4-Methylpent-3-En-1-Yl)Glutaryl-Coa Acetate-Lyase (7-Methyl-3-Oxooct-6-Enoyl-Coa-Forming) (rxn07879_c), EC 4.1.3.26, 4.1.3.4
   3-Hydroxy-3-(4-methylpent-3-en-1-yl)glutaryl-CoA <-> 7-Methyl-3-oxo-6-octenoyl-CoA + Acetate  (cytosol)
   Genes: fba:FIC_00098

Genes: este:HNV03_01115, fsn:GS03_00116, fba:FIC_00098